# De Novo Triacylglycerol Biosynthesis TG(18:4(6Z,9Z,12Z,15Z)/20:5(5Z,8Z,11Z,14Z,17Z)/20:5(5Z,8Z,11Z,14Z,17Z)) (SMP0025890, PW026765)

Organism: Homo sapiens
Category: Metabolic

## Summary
A triglyceride (TG, triacylglycerol, TAG, or triacylglyceride) is an ester derived from glycerol and three fatty acids. Triglycerides are the main constituents of body fat in humans and other animals, as well as vegetable fat. They are also present in the blood to enable the bidirectional transference of adipose fat and blood glucose from the liver, and are a major component of human skin oils. (Wikipedia) De novo biosynthesis of triglycerides is also known as the phosphatidic acid pathway, and it is mainly associated with the liver and adipose tissue. All membrane-localized enzymes are coloured dark green in the image. First, dihydroxyacetone phosphate (or glycerone phosphate) from glycolysis is used by the cytosolic enzyme glycerol-3-phosphate dehydrogenase [NAD(+)] to synthesize sn-glycerol 3-phosphate. Second, the mitochondrial outer membrane enzyme glycerol-3-phosphate acyltransferase esterifies an acyl-group to the sn-1 position of sn-glycerol 3-phosphate to form 1-acyl-sn-glycerol 3-phosphate (lysophosphatidic acid or LPA). The next three steps are localized to the endoplasmic reticulum membrane. The enzyme 1-acyl-sn-glycerol-3-phosphate acyltransferase converts LPA into phosphatidic acid (1,2-diacyl-sn-glycerol 3-phosphate) by esterifying an acyl-group to the sn-2 position of the glycerol backbone. Next, magnesium-dependent phosphatidate phosphatase catalyzes the conversion of phosphatidic acid into diacylglycerol. Last, the enzyme diacylglycerol O-acyltransferase synthesizes triacylglycerol from diacylglycerol and a fatty acyl-CoA.

## Proteins
Glycerol-3-phosphate acyltransferase 1, mitochondrial (GPAM, Q9HCL2); Glycerol-3-phosphate dehydrogenase [NAD(+)], cytoplasmic (GPD1, P21695); 1-acyl-sn-glycerol-3-phosphate acyltransferase alpha (AGPAT1, Q99943); Diacylglycerol O-acyltransferase 1 (DGAT1, O75907); Phosphatidate phosphatase LPIN1 (LPIN1, Q14693)

## Metabolites
Coenzyme A; DG(18:4(6Z,9Z,12Z,15Z)/20:5(5Z,8Z,11Z,14Z,17Z)/0:0); Dihydroxyacetone phosphate; Eicosapentaenoyl-CoA; Glycerol 3-phosphate; Hydrogen Ion; LPA(18:4(6Z,9Z,12Z,15Z)/0:0); NAD; NADH; PA(18:4(6Z,9Z,12Z,15Z)/20:5(5Z,8Z,11Z,14Z,17Z)); Phosphate; Stearidonoyl-CoA; TG(18:4(6Z,9Z,12Z,15Z)/20:5(5Z,8Z,11Z,14Z,17Z)/20:5(5Z,8Z,11Z,14Z,17Z)); Water

## Reactions and transport
1. NADH + Dihydroxyacetone phosphate + Hydrogen Ion => NAD + Glycerol 3-phosphate; enzyme: Glycerol-3-phosphate dehydrogenase [NAD(+)], cytoplasmic (GPD1)
2. Glycerol 3-phosphate + Stearidonoyl-CoA => Coenzyme A + LPA(18:4(6Z,9Z,12Z,15Z)/0:0); enzyme: Glycerol-3-phosphate acyltransferase 1, mitochondrial (GPAM)
3. Eicosapentaenoyl-CoA + LPA(18:4(6Z,9Z,12Z,15Z)/0:0) => Coenzyme A + PA(18:4(6Z,9Z,12Z,15Z)/20:5(5Z,8Z,11Z,14Z,17Z)); enzyme: 1-acyl-sn-glycerol-3-phosphate acyltransferase alpha (AGPAT1)
4. PA(18:4(6Z,9Z,12Z,15Z)/20:5(5Z,8Z,11Z,14Z,17Z)) + Water => DG(18:4(6Z,9Z,12Z,15Z)/20:5(5Z,8Z,11Z,14Z,17Z)/0:0) + Phosphate; enzyme: Phosphatidate phosphatase LPIN1 (LPIN1)
5. Eicosapentaenoyl-CoA + DG(18:4(6Z,9Z,12Z,15Z)/20:5(5Z,8Z,11Z,14Z,17Z)/0:0) => Coenzyme A + TG(18:4(6Z,9Z,12Z,15Z)/20:5(5Z,8Z,11Z,14Z,17Z)/20:5(5Z,8Z,11Z,14Z,17Z)); enzyme: Diacylglycerol O-acyltransferase 1 (DGAT1)

## Linked pathways
Glycolysis via Dihydroxyacetone phosphate

## References
PMID 18238778, PMID 21873652, PMID 16214399, PMID 8944226, PMID 24549054, PMID 7772607, PMID 14702039, PMID 17974005